model_modified (SysBioChalmers/EnzymeConstrained_humanModels): Miscellaneous
Organism: Homo sapiens
41 reactions and 39 genes.

1. HMR_3955, EC 4.2.1.1
   CO2 + H2O → H+ + HCO3-  (cytosol)
   Genes: CA9 or NAE1 or CA13

2. HMR_3984, EC 1.11.1.6
   2 H2O2 → 2 H2O + O2  (peroxisome)
   Genes: CAT or ABTB2
   Evidence: PMID 12054464, 1657986

3. HMR_4201, EC 1.11.1.6, 1.11.1.7
   H2O2 + methanol → formaldehyde + 2 H2O  (cytosol)
   Genes: PRDX6 or CAT or PXDN
   Evidence: PMID 12054464

4. HMR_4202, EC 1.1.1.244
   methanol + NAD+ → formaldehyde + H+ + NADH  (cytosol)
   Genes: PTGR3 or ADH5

5. HMR_5363, EC 3.6.1.25
   H2O + triphosphate → H+ + Pi + PPi  (cytosol)
   Evidence: PMID 11278456

6. HMR_5406, EC 4.2.1.1
   CO2 + H2O ⇌ carbonate  (cytosol)
   Genes: CA9 or NAE1 or CA13
   Evidence: PMID 10938543, 11493685, 12713833, 12747791, 14640555, 17259996, 17504134, 17826101, 7011879, 7672338

7. HMR_7794
   H2O + PPi → H+ + 2 Pi  (nucleus)
   Genes: LHPP or PPA2 or PRUNE1 or PPA1

8. HMR_8617
   H2O + triphosphate → H+ + Pi + PPi  (mitochondria)

9. HMR_8752, EC 1.11.1.7, 1.11.1.8, 1.11.2.2
   H2O2 + methanol → formaldehyde + 2 H2O  (lysosome)
   Genes: TPO or PRDX6

10. Thioredoxin (Ubiquinone 10) Reductase (NADPH) (TRDR2), EC 1.8.1.9
   H+ + NADPH + ubiquinone → NADP+ + ubiquinol  (cytosol)
   Genes: TXNRD1
   Evidence: PMID 12435734, 8577704, 8999974

11. Thioredoxin (Ubiquinone 10) Reductase (NADH) (TRDR3), EC 1.8.1.9
   H+ + NADH + ubiquinone → NAD+ + ubiquinol  (cytosol)
   Genes: TXNRD1
   Evidence: PMID 12435734, 8577704, 8999974

12. 3, 4-Dihydroxymandelaldehyde:NAD+ Oxidoreductase Tyrosine Metabolism (r0752), EC 1.2.1.5
   H2O + NAD+ + 3,4-dihydroxymandelaldehyde ⇌ 2 H+ + NADH + 3,4-dihydroxymandelate  (mitochondria)
   Genes: ALDH3B1 or ALDH1A3
   Evidence: PMID 10424772, 11958479, 3466164

13. 3, 4-Dihydroxymandelaldehyde:NADP+ Oxidoreductase Tyrosine Metabolism (r0753), EC 1.2.1.5
   H2O + NADP+ + 3,4-dihydroxymandelaldehyde → 2 H+ + NADPH + 3,4-dihydroxymandelate  (mitochondria)
   Genes: ALDH3B1 or ALDH1A3
   Evidence: PMID 11790142, 12604221

14. 3-Methoxy-4-Hydroxyphenylacetaldehyde:NAD+ Oxidoreductase Tyrosine Metabolism (r0754), EC 1.2.1.5
   H2O + NAD+ + 3-methoxy-4-hydroxyphenylacetaldehyde ⇌ 2 H+ + NADH + homovanillate  (mitochondria)
   Genes: ALDH3B1 or ALDH1A3
   Evidence: PMID 17379813, 18621017

15. 3-Methoxy-4-Hydroxyphenylacetaldehyde:NADP+ Oxidoreductase Tyrosine Metabolism (r0755), EC 1.2.1.5
   H2O + NADP+ + 3-methoxy-4-hydroxyphenylacetaldehyde → 2 H+ + NADPH + homovanillate  (mitochondria)
   Genes: ALDH3B1 or ALDH1A3
   Evidence: PMID 1898068

16. 3-Methoxy-4-Hydroxyphenylglycolaldehyde:NAD+ Oxidoreductase Tyrosine Metabolism (r0756), EC 1.2.1.5
   H2O + NAD+ + 3-methoxy-4-hydroxyphenylglycolaldehyde ⇌ 2 H+ + NADH + vanillylmandelate  (mitochondria)
   Genes: ALDH3B1 or ALDH1A3
   Evidence: PMID 17379813, 18621017

17. 3-Methoxy-4-Hydroxyphenylglycolaldehyde:NADP+ Oxidoreductase Tyrosine Metabolism (r0757), EC 1.2.1.5
   H2O + NADP+ + 3-methoxy-4-hydroxyphenylglycolaldehyde → 2 H+ + NADPH + vanillylmandelate  (mitochondria)
   Genes: ALDH3B1 or ALDH1A3
   Evidence: PMID 17379813, 18621017

18. Uroporphyrinogen I Carboxy-Lyase (r0774), EC 4.1.1.37
   4 H+ + uroporphyrinogen I ⇌ 4 CO2 + coproporphyrinogen I  (extracellular)
   Genes: UROD
   Evidence: PMID 17360334

19. Hydroxysteroid (17-Beta) Dehydrogenase 7 (r1135), EC 1.1.1.270
   3 H+ + NADP+ + 3-keto-4-methylzymosterol ⇌ NADPH + 4alpha-methylzymosterol  (endoplasmic reticulum)
   Genes: HSD17B7
   Evidence: PMID 10544267, 12732193, 12829805

20. Sterol O-Acyltransferase (r1165), EC 2.3.1.26
   cholesterol + (2E)-hexadecenoyl-CoA → cholesterol-ester-palmn + CoA  (endoplasmic reticulum)
   Genes: SOAT1
   Evidence: PMID 2760547, 7822296, 9242919

21. Glycerol-3-Phosphate 1-O-Acyltransferase (r1186), EC 2.3.1.15
   sn-glycerol-3-phosphate + (2E)-hexadecenoyl-CoA → 1-acylglycerol-3P-palmn + CoA  (cytosol)
   Genes: GPAT3 or GPAT4
   Evidence: PMID 12573444, 17170135, 17389595

22. D-Galactosyl-N-Acetyl-D-Galactosaminyl- (N-Acetylneuraminyl)-D- Galactosyl-D-Glucosylceramide Galactohydrolase (r1411), EC 3.2.1.23
   H2O + GM1 → galactose + GM2  (extracellular)
   Genes: GLB1
   Evidence: PMID 12133002, 4475632, 5810070

23. Acyl-CoA Oxidase (r1446), EC 1.3.3.6
   butyryl-CoA + ubiquinone → crotonyl-CoA + ubiquinol  (mitochondria)
   Genes: ACOX3 or ACOX1
   Evidence: PMID 17603022, 1774065, 3597357, 6240978, 7876265

24. 2',3'-Cyclic-Nucleotide 3'-Phosphodiesterase (RE1860E), EC 3.1.4.37
   H2O + 2,3-cyclic-UMP ⇌ H+ + 3-UMP  (extracellular)
   Genes: CNP
   Evidence: PMID 12225906

25. Carboxypeptidase A (RE2270E), EC 3.4.17.1
   H2O + kinetensin ⇌ leucine + kinetensin 1-8  (extracellular)
   Genes: CPA5 or CPA6
   Evidence: PMID 1800960

26. Carboxypeptidase A (RE2273E), EC 3.4.17.1
   H2O + neuromedin N ⇌ leucine + neuromedin N(1-4)  (extracellular)
   Genes: CPA5 or CPA6
   Evidence: PMID 1309362

27. P-Cresol Sulfate Formation from P-Cresol (PCSF)
   PAPS + P-Cresol → PAP + P-Cresol Sulfate  (cytosol)
   Genes: SULT1A1
   Evidence: PMID 19667173, 22306194

28. NADH:Ferricytochrome-B5 Oxidoreductase (r0023), EC 1.6.2.2
   2 ferricytochrome B5 + NADH → 2 ferrocytochrome B5 + H+ + NAD+  (cytosol)
   Genes: CYB5R3 or CYB5R1
   Evidence: PMID 2500149, 6841358, 7294831, 8143727

29. Steroyl Coenzyme A, Hydrogen-Donor:Oxygen Oxidoreductase Polyunsaturated Fatty Acid Biosynthesis (r0510), EC 1.14.19.1
   2 ferrocytochrome B5 + 2 H+ + O2 + palmitoyl-CoA → 2 ferricytochrome B5 + 2 H2O + palmitoleoyl-CoA  (cytosol)
   Genes: SCD or SCD5
   Evidence: PMID 15907797, 17530838, 18286258

30. Steroyl Coenzyme A, Hydrogen-Donor:Oxygen Oxidoreductase Polyunsaturated Fatty Acid Biosynthesis (r0511), EC 1.14.19.1
   2 ferrocytochrome B5 + 2 H+ + O2 + stearoyl-CoA → 2 ferricytochrome B5 + 2 H2O + oleoyl-CoA  (cytosol)
   Genes: SCD or SCD5
   Evidence: PMID 15907797, 17530838, 18286258

31. 2-Deoxyuridine 5-Diphosphate:Oxidized-Thioredoxin 2-Oxidoreductase (r1431), EC 1.17.4.1
   dADP + H2O + mitooxidized thioredoxin → ADP + thioredoxin  (mitochondria)
   Genes: (TXN2 or TXN) and RRM2B and RRM1 and RRM2
   Evidence: PMID 5553404, 5671058

32. NADPH:Oxidized-Thioredoxin Oxidoreductase (r1433), EC 1.8.1.9
   NADP+ + thioredoxin → H+ + mitooxidized thioredoxin + NADPH  (mitochondria)
   Genes: TXNRD2 or TXNRD1
   Evidence: PMID 5553404, 5671058

33. 2-Deoxyuridine 5-Diphosphate:Oxidized-Thioredoxin 2-Oxidoreductase (r1432), EC 1.17.4.1
   dGDP + H2O + mitooxidized thioredoxin → GDP + thioredoxin  (mitochondria)
   Genes: (TXN2 or TXN) and RRM2B and RRM1 and RRM2
   Evidence: PMID 5553404, 5671058

Boundary reactions, extracellular, both ways: 5-S-glutathionyl-L-dopa; Galactosyl Glucosyl Ceramide; GA1; Ganglioside Gm1; N-Acetyl-Beta-D-Galactosaminyl-(1->4)-[Alpha-N-Acetylneuraminosyl-(2->3)]-Beta-D-Galactosyl-Beta-D-Glucosyl-(1<->1)-Ceramide Anion; GM1b; GD1b; GT1b.